One subsystem of 1262894.0 (lanl/friendlyNets), a genome-scale metabolic model of Eubacterium sp. CAG:841: 8 reactions and 8 genes.
The model file names no subsystems; reactions are grouped by the subsystem or pathway that their identifiers have in BiGG, VMH, KEGG or MetaCyc, so a group may be only a fragment of its pathway.

1. Maltose:phosphate 1-beta-D-glucosyltransferase, EC 2.4.1.8
   Phosphate + Maltose <-> beta-D-Glucose 1-phosphate + D-Glucose  (cytosol)
   Genes: CDE17802.1

2. Amylomaltase (maltotetraose), EC 2.4.1.25, 2.4.1.8, 3.2.1.20
   Maltose + Maltotetraose <-> D-Glucose + Maltopentaose  (cytosol)
   Genes: CDE17428.1

3. Amylomaltase (maltopentaose), EC 2.4.1.25, 2.4.1.8, 3.2.1.20
   Maltose + Maltopentaose <-> Maltohexaose + D-Glucose  (cytosol)
   Genes: CDE17428.1

4. Amylomaltase (maltotriose), EC 2.4.1.25, 2.4.1.8, 3.2.1.20
   Amylotriose + Maltose <-> D-Glucose + Maltotetraose  (cytosol)
   Genes: CDE17428.1

5. cellobiose:phosphate alpha-D-glucosyltransferase, EC 2.4.1.20
   Phosphate + CELB <-> D-Glucose + Glucose-1-phosphate  (cytosol)
   Genes: CDE17085.1

6. ATP:alpha-D-glucose-1-phosphate adenylyltransferase, EC 2.7.7.27
   ATP + Glucose-1-phosphate -> ADPglucose + PPi  (cytosol)
   Genes: CDE17805.1 and CDE17804.1

7. beta-D-Glucose 1-phosphate 1,6-phosphomutase, EC 5.4.2.6
   beta-D-Glucose 1-phosphate -> beta-D-Glucose 6-phosphate  (cytosol)

8. cellobiose glucohydrolase, EC 3.2.1.21, 3.2.1.74
   CELB + H2O -> 2 D-Glucose  (cytosol)
   Genes: CDE19110.1 or CDE17356.1 or CDE19072.1

Genes: CDE17428.1, CDE17805.1, CDE17804.1, CDE17802.1, CDE19110.1, CDE17356.1, CDE19072.1, CDE17085.1

Subsystem: Starch and sucrose metabolism